Cardiolipin Biosynthesis CL(i-12:0/i-18:0/23:0/23:0) (SMP0461720)

Organism: Homo sapiens
Category: Metabolite Pathway / Metabolic

Description
Cardiolipin (CL) is an important component of the inner mitochondrial membrane where it constitutes about 20% of the total lipid composition. It is essential for the optimal function of numerous enzymes that are involved in mitochondrial energy metabolism (Wikipedia). Cardiolipin biosynthesis occurs mainly in the mitochondria, but there also exists an alternative synthesis route for CDP-diacylglycerol that takes place in the endoplasmic reticulum. This second route may supplement this pathway. All membrane-localized enzymes are coloured dark green in the image. First, dihydroxyacetone phosphate (or glycerone phosphate) from glycolysis is used by the cytosolic enzyme glycerol-3-phosphate dehydrogenase [NAD(+)] to synthesize sn-glycerol 3-phosphate. Second, the mitochondrial outer membrane enzyme glycerol-3-phosphate acyltransferase esterifies an acyl-group to the sn-1 position of sn-glycerol 3-phosphate to form 1-acyl-sn-glycerol 3-phosphate (lysophosphatidic acid or LPA). Third, the enzyme 1-acyl-sn-glycerol-3-phosphate acyltransferase converts LPA into phosphatidic acid (PA or 1,2-diacyl-sn-glycerol 3-phosphate) by esterifying an acyl-group to the sn-2 position of the glycerol backbone. PA is then transferred to the inner mitochondrial membrane to continue cardiolipin synthesis. Fourth, magnesium-dependent phosphatidate cytidylyltransferase catalyzes the conversion of PA into CDP-diacylglycerol. Fifth, CDP-diacylglycerol--glycerol-3-phosphate 3-phosphatidyltransferase synthesizes phosphatidylglycerophosphate (PGP). Sixth, phosphatidylglycerophosphatase and protein-tyrosine phosphatase dephosphorylates PGP to form phosphatidylglycerol (PG). Last, cardiolipin synthase catalyzes the synthesis of cardiolipin by transferring a phosphatidyl group from a second CDP-diacylglycerol to PG. It requires a divalent metal cation cofactor.

Reactions among these elements
1. Dihydroxyacetone phosphate + NADH => Glycerol 3-phosphate + NAD; catalysed by Glycerol-3-phosphate dehydrogenase [NAD(+)], cytoplasmic (GPD1)
2. Isododecanoyl-CoA + Glycerol 3-phosphate => Coenzyme A + LysoPA(i-12:0/0:0); catalysed by Glycerol-3-phosphate acyltransferase (GPAM)
3. LysoPA(i-12:0/0:0) + Isooctadecanoyl-CoA => PA(i-12:0/i-18:0) + Coenzyme A; catalysed by 1-Acyl-sn-glycerol-3-phosphate acyltransferase epsilon (AGPAT5)
4. Cytidine triphosphate + PA(i-12:0/i-18:0) => Pyrophosphate + CDP-DG(i-12:0/i-18:0); catalysed by Phosphatidate cytidylyltransferase 2 (CDS2)
5. CDP-DG(i-12:0/i-18:0) + Glycerol 3-phosphate => PGP(i-12:0/i-18:0) + Cytidine monophosphate; catalysed by CDP-diacylglycerol--glycerol-3-phosphate 3-phosphatidyltransferase, mitochondrial (PGS1)

Proteins
Glycerol-3-phosphate dehydrogenase [NAD(+)], cytoplasmic (GPD1, P21695); 1-Acyl-sn-glycerol-3-phosphate acyltransferase epsilon (AGPAT5, Q9NUQ2); Phosphatidate cytidylyltransferase 2 (CDS2, O95674); CDP-diacylglycerol--glycerol-3-phosphate 3-phosphatidyltransferase, mitochondrial (PGS1, Q32NB8); Phosphatidylglycerophosphatase and protein-tyrosine phosphatase 1 (PTPMT1, Q8WUK0); Cardiolipin synthase (CRLS1, Q9UJA2); Glycerol-3-phosphate acyltransferase

Genes in the diagram
GPAM

Metabolites
CDP-DG(i-12:0/i-18:0); Coenzyme A; Cytidine monophosphate; Cytidine triphosphate; Dihydroxyacetone phosphate; Glycerol 3-phosphate; Hydrogen Ion; Isododecanoyl-CoA; Isooctadecanoyl-CoA; LysoPA(i-12:0/0:0); NAD; NADH; PA(i-12:0/i-18:0); PG(16:0/16:0); PGP(i-12:0/i-18:0); Phosphate; Pyrophosphate; Water

References
PMID 16678169, PMID 21173190, PMID 22409430, PMID 16460752, PMID 24549054, PMID 7772607, PMID 14702039, PMID 17974005